One subsystem of Fig3A_workspace (cristalzucsd/Achromobacter_xylosoxidans), a genome-scale metabolic model of Achromobacter: 12 reactions and 2 genes.
The model file names no subsystems; reactions are grouped by the subsystem or pathway that their identifiers have in BiGG, VMH, KEGG or MetaCyc, so a group may be only a fragment of its pathway.

1. 4-hydroxybenzoate--coenzyme A ligase, EC 6.2.1.27
   4-Hydroxybenzoate + ATP + Coenzyme A → 4 hydroxybenoyl CoA + AMP + Diphosphate  (cytosol)
   Genes: G_fig_222_273_peg_4838 [fig_222_273_peg_4838]

2. Succinyl:4-hydroxybenzoate CoA transferase
   4-Hydroxybenzoate + Succinyl-CoA ⇌ 4 hydroxybenoyl CoA + Succinate  (cytosol)

3. Benzylsuccinate CoA-transferase, EC 2.8.3.15
   Benzylsuccinate + Succinyl-CoA ⇌ Benzylsuccinyl-CoA + Succinate  (cytosol)

4. Benzylsuccinyl-CoA dehydrogenase
   Benzylsuccinyl-CoA + Flavin adenine dinucleotide oxidized ⇌ Flavin adenine dinucleotide reduced + E-Phenylitaconyl-CoA  (cytosol)

5. Phenylitaconyl-CoA hydratase, EC 4.2.1.-
   H2O + E-Phenylitaconyl-CoA ⇌ (Hydroxymethylphenyl)succinyl-CoA  (cytosol)

6. 2-[hydroxy(phenyl)methyl]-succinyl-CoA dehydrogenase
   (Hydroxymethylphenyl)succinyl-CoA + Nicotinamide adenine dinucleotide ⇌ H+ + Nicotinamide adenine dinucleotide - reduced + O-Succinylbenzoyl-CoA  (cytosol)
   Genes: G_fig_222_273_peg_5621 [fig_222_273_peg_5621]

7. Benzoylsuccinyl-CoA thiolase
   Coenzyme A + 4 H+ + O-Succinylbenzoyl-CoA ⇌ Benzoyl-CoA + Succinyl-CoA  (cytosol)

8. Benzyl alcohol dehydrogenase, EC 1.1.1.1, 1.1.1.21, 1.1.1.90
   Benzyl alcohol + Nicotinamide adenine dinucleotide ⇌ Benzaldehyde + H+ + Nicotinamide adenine dinucleotide - reduced  (cytosol)

9. Benzaldehyde dehydrogenase, EC 1.2.1.28, 1.2.1.29
   Benzaldehyde + H2O + Nicotinamide adenine dinucleotide ⇌ Benzoate + 2 H+ + Nicotinamide adenine dinucleotide - reduced  (cytosol)

10. Benzoate CoA ligase, EC 6.2.1.25
   ATP + Benzoate + Coenzyme A + 4 H+ → AMP + Benzoyl-CoA + Diphosphate  (cytosol)
   Genes: G_fig_222_273_peg_4838 [fig_222_273_peg_4838]

11. Benzylsuccinate synthase, EC 4.1.99.11
   Fumarate + Toluene ⇌ Benzylsuccinate  (cytosol)

12. P-cresol methylhydroxylase / 4-hydroxybenzyl alcohol dehydrogenase(membrane bound, enzyme)
   4-Hydroxy-benzyl alcohol [periplasm] + Menaquinone 8 [cytosol] → 4-Hydroxybenzaldehyde [periplasm] + Menaquinol 8 [cytosol]

Subsystem: Aromatic Compound degradation